4-ethylphenol degradation (anaerobic) in an organism or community that the file does not name
Subsystem of R_intestinalis_L182 (cumbof/muODE), a genome-scale metabolic model of an organism or community that the file does not name. It holds 19 reactions and 1 gene.

- CoA + 3-Oxoadipyl-CoA -> Acetyl-CoA + Succinyl-CoA in the cytosol. Succinyl-CoA:acetyl-CoA C-acyltransferase (EC 2.3.1.16, 2.3.1.9), encoded by LR027880_1_613.
- Acetyl-CoA + Propionyl-CoA <-> CoA + 2-Methylacetoacetyl-CoA in the cytosol. acetyl-CoA:propanoyl-CoA 2-C-acetyltransferase (EC 2.3.1.16, 2.3.1.9), encoded by LR027880_1_613.
- Acetyl-CoA + Butyryl-CoA <-> CoA + 3-Oxohexanoyl-CoA in the cytosol. butanoyl-CoA:acetyl-CoA C-butanoyltransferase (EC 2.3.1.16, 2.3.1.9), encoded by LR027880_1_613.
- Acetyl-CoA + Octanoyl-CoA <-> CoA + 3-Oxodecanoyl-CoA in the cytosol. Octanoyl-CoA:acetyl-CoA C-acyltransferase (EC 2.3.1.16, 2.3.1.9), encoded by LR027880_1_613.
- Acetyl-CoA + Myristoyl-CoA <-> CoA + 3-Oxopalmitoyl-CoA in the cytosol. myristoyl-CoA:acetylCoA C-myristoyltransferase (EC 2.3.1.16, 2.3.1.9), encoded by LR027880_1_613.
- Acetyl-CoA + Decanoyl-CoA <-> CoA + 3-Oxododecanoyl-CoA in the cytosol. Decanoyl-CoA:acetyl-CoA C-acyltransferase (EC 2.3.1.16, 2.3.1.9), encoded by LR027880_1_613.
- Acetyl-CoA + Hexanoyl-CoA <-> CoA + 3-Oxooctanoyl-CoA in the cytosol. Hexanoyl-CoA:acetyl-CoA C-acyltransferase (EC 2.3.1.16, 2.3.1.9), encoded by LR027880_1_613.
- CoA + Benzoyl acetyl-CoA <-> H+ + Acetyl-CoA + Benzoyl-CoA in the cytosol. rxn03796 (EC 2.3.1.16, 2.3.1.9), encoded by LR027880_1_613.
- Acetyl-CoA + Acyl-CoA <-> CoA + 3-Oxoacyl-CoA in the cytosol. Acyl-CoA:acetyl-CoA C-acyltransferase (EC 2.3.1.16, 2.3.1.9), encoded by LR027880_1_613.
- Acetyl-CoA + Lauroyl-CoA <-> CoA + 3-Oxotetradecanoyl-CoA in the cytosol. Lauroyl-CoA:acetyl-CoA C-acyltransferase (EC 2.3.1.16, 2.3.1.9), encoded by LR027880_1_613.
- Acetyl-CoA + OPC6-CoA <-> CoA + 3-Oxo-OPC8-CoA in the cytosol. rxn07681 (EC 2.3.1.16, 2.3.1.9), encoded by LR027880_1_613.
- Acetyl-CoA + OPC4-CoA <-> CoA + 3-Oxo-OPC6-CoA in the cytosol. rxn07685 (EC 2.3.1.16, 2.3.1.9), encoded by LR027880_1_613.
- Acetyl-CoA + (+)-7-Isojasmonic acid CoA <-> CoA + 3-Oxo-OPC4-CoA in the cytosol. rxn07689 (EC 2.3.1.16, 2.3.1.9), encoded by LR027880_1_613.
- Acetyl-CoA + (4Z,7Z,10Z,13Z,16Z,19Z)-Docosahexaenoyl-CoA <-> CoA + (6Z,9Z,12Z,15Z,18Z,21Z)-3-Oxotetracosahexa-6,9,12,15,18,21-enoyl-CoA in the cytosol. rxn07727 (EC 2.3.1.16, 2.3.1.9), encoded by LR027880_1_613.
- Acetyl-CoA + (4Z,7Z,10Z,13Z,16Z)-Docosapentaenoyl-CoA <-> CoA + (6Z,9Z,12Z,15Z,18Z)-3-Oxotetracosapenta-6,9,12,15,18-enoyl-CoA in the cytosol. rxn07743 (EC 2.3.1.16, 2.3.1.9), encoded by LR027880_1_613.
- CoA + 7-Methyl-3-oxo-6-octenoyl-CoA <-> Acetyl-CoA + 5-Methylhex-4-enoyl-CoA in the cytosol. 7-methyl-3-oxo-6-octenoyl-CoA:acetyl-CoA C-acyltransferase (EC 2.3.1.16, 2.3.1.9), encoded by LR027880_1_613.
- CoA + 5-Methyl-3-oxo-4-hexenoyl-CoA <-> H+ + Acetyl-CoA + Dimethylacryloyl-CoA in the cytosol. 3-methylcrotonyl-CoA:acetyl-CoA C-acyltransferase (EC 2.3.1.16, 2.3.1.9), encoded by LR027880_1_613.
- CoA + 3alpha,7alpha-Dihydroxy-5beta-24-oxocholestanoyl-CoA -> Propionyl-CoA + Chenodeoxyglycocholoyl-CoA in the cytosol. acetyl-CoA C-acyltransferase, putative / 3-ketoacyl-CoA thiolase, putative (EC 2.3.1.16, 2.3.1.9), encoded by LR027880_1_613.
- CoA + 3-Oxostearoyl-CoA -> H+ + Acetyl-CoA + Palmitoyl-CoA in the cytosol. 3-ketoacyl-CoA thiolase (EC 2.3.1.16, 2.3.1.9), encoded by LR027880_1_613.